Result_T_maritima_iTZ479 (ankueken/SCC): Phenylalanine Tyrosine Tryptophan Biosynthesis
Organism: Thermotoga maritima MSB8
13 reactions and 12 genes.

1. anthranilate synthase (ANS), EC 4.1.3.27
   chorismate + L-Glutamine => Anthranilate + L-Glutamate + H+ + Pyruvate  (cytosol)
   Genes: TM_0141 or TM_0142

2. anthranilate phosphoribosyltransferase (ANPRT), EC 2.4.2.18
   Anthranilate + 5-Phospho-alpha-D-ribose 1-diphosphate => Diphosphate + N-(5-Phospho-D-ribosyl)anthranilate  (cytosol)
   Genes: TM_0142 or TM_0141

3. phosphoribosylanthranilate isomerase (PRAI), EC 5.3.1.24
   N-(5-Phospho-D-ribosyl)anthranilate <=> 1-(2-Carboxyphenylamino)-1-deoxy-D-ribulose 5-phosphate  (cytosol)
   Genes: TM_0139

4. indole-3-glycerol-phosphate synthase (IGPS), EC 4.1.1.48
   1-(2-Carboxyphenylamino)-1-deoxy-D-ribulose 5-phosphate + H+ => C'-(3-Indolyl)-glycerol 3-phosphate + CO2 + H2O  (cytosol)
   Genes: TM_0140

5. tryptophan synthase (indoleglycerol phosphate) (TRPS1r)
   C'-(3-Indolyl)-glycerol 3-phosphate + L-Serine => Glyceraldehyde 3-phosphate + H2O + L-Tryptophan  (cytosol)
   Genes: TM_0137 and TM_0138 and TM_0539

6. tryptophan synthase (indoleglycerol phosphate) (TRPS3), EC 4.1.2.8, 4.2.1.20
   C'-(3-Indolyl)-glycerol 3-phosphate => Glyceraldehyde 3-phosphate + Indole  (cytosol)
   Genes: TM_0137

7. tryptophan synthase (indole) (TRPS2), EC 4.2.1.122, 4.2.1.20
   Indole + L-Serine => H2O + L-Tryptophan  (cytosol)
   Genes: TM_0138 or TM_0539

8. phenylalanine transaminase (PHETA1), EC 2.6.1.1, 2.6.1.5, 2.6.1.57
   2-Oxoglutarate + L-Phenylalanine <=> L-Glutamate + Phenylpyruvate  (cytosol)
   Genes: TM_1040 or (TM_1698 or TM_1255)

9. tyrosine transaminase (TYRTA), EC 2.6.1.1, 2.6.1.5, 2.6.1.57
   2-Oxoglutarate + L-Tyrosine <=> 3-(4-Hydroxyphenyl)pyruvate + L-Glutamate  (cytosol)
   Genes: TM_1040 or (TM_1698 or TM_1255)

10. prephenate dehydrogenase reversible (PPNDr)
   NAD+ + Prephenate <=> 3-(4-Hydroxyphenyl)pyruvate + CO2 + NADH  (cytosol)
   Genes: TM_0344

11. prephenate dehydratase (PPNDHr)
   H+ + Prephenate <=> CO2 + H2O + Phenylpyruvate  (cytosol)
   Genes: TM_0155

12. L-Arogenate hydro-lyase (AROH), EC 4.2.1.51, 4.2.1.91
   L-Arogenate => CO2 + H2O + L-Phenylalanine  (cytosol)
   Genes: TM_0155

13. chorismate mutase reversible (CHORMr)
   chorismate <=> Prephenate  (cytosol)
   Genes: TM_0155

Genes: TM_0142, TM_0141, TM_0155, TM_0140, TM_1040, TM_1698, TM_1255, TM_0344, TM_0139, TM_0137, TM_0138, TM_0539